One subsystem of Prevotella_pallens_ATCC_700821 (opencobra/cobratoolbox), a genome-scale metabolic model of Prevotella pallens ATCC 700821: 8 reactions and 11 genes.

1. acetate kinase, EC 2.7.2.1, 2.7.2.15
   acetate + ATP ⇌ Acetyl phosphate + ADP  (cytosol)
   Genes: g.28900.CDS.359

2. phosphotransacetylase, EC 2.3.1.8
   Acetyl-CoA + phosphate ⇌ Acetyl phosphate + CoA  (cytosol)
   Genes: g.28900.CDS.633

3. alcohol dehydrogenase (glycerol), EC 1.1.1.21, 1.1.1.72
   D-Glyceraldehyde + H+ + NADH ⇌ Glycerol + NAD+  (cytosol)
   Genes: g.28900.CDS.2006

4. Hydroxyacylglutathione Hydrolase, EC 3.1.2.6
   H2O + (R)-S-lactoylglutathionate(1-) → Reduced glutathione + H+ + (R)-lactate  (cytosol)
   Genes: g.28900.CDS.2262

5. S lactate acetaldehyde lyase formate forming, irreversible
   (S)-lactate → acetaldehyde + Formate  (cytosol)
   Genes: g.28900.CDS.167

6. Malic Enzyme (NADP), EC 1.1.1.40
   (S)-malate(2-) + NADP+ → CO2 + NADPH + pyruvate  (cytosol)
   Genes: g.28900.CDS.1791

7. pyruvate formate lyase, EC 2.3.1.54
   CoA + pyruvate → Acetyl-CoA + Formate  (cytosol)
   Genes: g.28900.CDS.1839 or (g.28900.CDS.1889 or g.28900.CDS.703 or g.28900.CDS.28)

8. Pyruvate-flavodoxin oxidoreductase (EC 1.2.7.-)
   Acetyl-CoA + CO2 + Reduced ferredoxin ⇌ CoA + Oxidized ferredoxin + H+ + pyruvate  (cytosol)
   Genes: g.28900.CDS.172

Subsystem: Pyruvate metabolism